A KEGG organism pathway
Organism: Klebsiella pneumoniae subsp. pneumoniae MGH 78578 (serotype K52) (Prokaryotes > Bacteria > Enterobacteria > Klebsiella)
Projected from a reference pathway through KEGG orthologs, so not all of it need apply to this organism.

Reaction sequence 1:
1. L-Valine <=> 3-Methyl-2-oxobutanoic acid. L-Valine + 2-Oxoglutarate <=> 3-Methyl-2-oxobutanoic acid + L-Glutamate (R01214, EC 2.6.1.42). Catalysed by branched-chain amino acid aminotransferase: ilvE (KPN_04269).
2. 3-Methyl-2-oxobutanoic acid => 2-Dehydropantoate. 5,10-Methylenetetrahydrofolate + 3-Methyl-2-oxobutanoic acid + H2O <=> Tetrahydrofolate + 2-Dehydropantoate (R01226, EC 2.1.2.11). Catalysed by 3-methyl-2-oxobutanoate hydroxymethyltransferase: panB (KPN_00141).
3. 2-Dehydropantoate <=> (R)-Pantoate. (R)-Pantoate + NADP+ <=> 2-Dehydropantoate + NADPH + H+ (R02472, EC 1.1.1.169). Catalysed by 2-dehydropantoate 2-reductase: apbA (KPN_00378), KPN_01456.
4. New starting compound: L-Aspartate => beta-Alanine. L-Aspartate <=> beta-Alanine + CO2 (R00489, EC 4.1.1.11). Catalysed by aspartate 1-decarboxylase: panD (KPN_00139).
5. (R)-Pantoate + beta-Alanine => Pantothenate. ATP + (R)-Pantoate + beta-Alanine <=> AMP + Diphosphate + Pantothenate (R02473, EC 6.3.2.1). Catalysed by pantoate--beta-alanine ligase: panC (KPN_00140).

Reaction sequence 2:
1. Pantothenate => D-4'-Phosphopantothenate. ATP + Pantothenate <=> ADP + D-4'-Phosphopantothenate (R03018, EC 2.7.1.33). Catalysed by type I pantothenate kinase: coaA (KPN_04352).
2. D-4'-Phosphopantothenate => (R)-4'-Phosphopantothenoyl-L-cysteine. CTP + D-4'-Phosphopantothenate + L-Cysteine <=> CMP + Diphosphate + (R)-4'-Phosphopantothenoyl-L-cysteine (R04231, EC 6.3.2.5). Catalysed by phosphopantothenoylcysteine decarboxylase / phosphopantothenate---cysteine ligase: dfp (KPN_03979).
3. (R)-4'-Phosphopantothenoyl-L-cysteine => Pantetheine 4'-phosphate. (R)-4'-Phosphopantothenoyl-L-cysteine <=> Pantetheine 4'-phosphate + CO2 (R03269, EC 4.1.1.36). Catalysed by phosphopantothenoylcysteine decarboxylase / phosphopantothenate---cysteine ligase: dfp.
4. Pantetheine 4'-phosphate <=> Dephospho-CoA. ATP + Pantetheine 4'-phosphate <=> Diphosphate + Dephospho-CoA (R03035, EC 2.7.7.3). Catalysed by pantetheine-phosphate adenylyltransferase: coaD (KPN_03974).
5. Dephospho-CoA => CoA. ATP + Dephospho-CoA <=> ADP + CoA (R00130, EC 2.7.1.24). Catalysed by dephospho-CoA kinase: coaE (KPN_00106).

Further reactions:
Pantetheine 4'-phosphate <=> Dephospho-CoA. Dephospho-CoA + H2O <=> Pantetheine 4'-phosphate + AMP (R03036, EC 3.6.1.9). Catalysed by nucleoside triphosphate diphosphatase: mazG (KPN_03125).
CoA + Apo-[acyl-carrier protein] => Acyl-carrier protein + Adenosine 3',5'-bisphosphate. CoA + Apo-[acyl-carrier protein] <=> Adenosine 3',5'-bisphosphate + Acyl-carrier protein (R01625, EC 2.7.8.7). Catalysed by holo-[acyl-carrier protein] synthase: acpS (KPN_02888); enterobactin synthetase component D / holo-[acyl-carrier protein] synthase: entD (KPN_00601).
Acyl-carrier protein => Pantetheine 4'-phosphate + Apo-[acyl-carrier protein]. Acyl-carrier protein + H2O <=> Pantetheine 4'-phosphate + Apo-[acyl-carrier protein] (R01623, EC 3.1.4.14). Catalysed by acyl carrier protein phosphodiesterase: yajB (KPN_00355).
Pyruvate => (S)-2-Acetolactate. (S)-2-Acetolactate + CO2 <=> 2 Pyruvate (R00226, EC 2.2.1.6). Catalysed by acetolactate synthase I/II/III large subunit: ilvI (KPN_00082), KPN_02060, KPN_03085, KPN_03360, ilvB (KPN_04074), ilvG (KPN_04267); acetolactate synthase I/III small subunit: ilvH (KPN_00083), ilvN (KPN_04073); acetolactate synthase II small subunit: ilvM (KPN_04268).
(S)-2-Acetolactate => (R)-2,3-Dihydroxy-3-methylbutanoate. (R)-2,3-Dihydroxy-3-methylbutanoate + NADP+ <=> (S)-2-Acetolactate + NADPH + H+ (R04439, EC 1.1.1.86). Catalysed by ketol-acid reductoisomerase: ilvC (KPN_04273).
(R)-2,3-Dihydroxy-3-methylbutanoate => 3-Methyl-2-oxobutanoic acid. (R)-2,3-Dihydroxy-3-methylbutanoate <=> 3-Methyl-2-oxobutanoic acid + H2O (R04441, EC 4.2.1.9). Catalysed by dihydroxy-acid dehydratase: ilvD (KPN_04270).
3-Ureidopropionate => beta-Alanine. 3-Ureidopropionate + H2O <=> beta-Alanine + CO2 + Ammonia (R00905, EC 3.5.1.6). Catalysed by beta-ureidopropionase / N-carbamoyl-L-amino-acid hydrolase: KPN_00569, KPN_00965.
Pantetheine => Pantetheine 4'-phosphate. ATP + Pantetheine <=> ADP + Pantetheine 4'-phosphate (R02971, EC 2.7.1.33). Catalysed by type I pantothenate kinase: coaA.
N-((R)-Pantothenoyl)-L-cysteine => (R)-4'-Phosphopantothenoyl-L-cysteine. ATP + N-((R)-Pantothenoyl)-L-cysteine <=> ADP + (R)-4'-Phosphopantothenoyl-L-cysteine (R04391, EC 2.7.1.33). Catalysed by type I pantothenate kinase: coaA.

Name of this pathway: Pantothenate and CoA biosynthesis - Klebsiella pneumoniae subsp. pneumoniae MGH 78578 (serotype K52)
KEGG pathway kpn00770
Class: Metabolism > Metabolism of cofactors and vitamins

Modules complete in this genome:
Valine/isoleucine biosynthesis, pyruvate => valine / 2-oxobutanoate => isoleucine (M00019)
Pantothenate biosynthesis, valine/L-aspartate => pantothenate (M00119)
Coenzyme A biosynthesis, pantothenate => CoA (M00120)
